One subsystem of YL31 (AGStecher/OMM12-Resource), a genome-scale metabolic model of Flavonifractor plautii: 5 reactions.

1. D-Glucono-1,5-lactone lactonohydrolase, EC 3.1.1.17
   H2O + Gluconolactone => H+ + GLCN  (cytosol)

2. L-Arabinono-1,5-lactone lactonohydrolase, EC 3.1.1.17
   H2O + L-Arabinono-1,5-lactone => H+ + L-Arabinonate  (cytosol)

3. L-Gulono-1,4-lactone lactonohydrolase, EC 3.1.1.17
   H2O + L-Gulonolactone <=> H+ + Gulonate  (cytosol)

4. epsilon-Caprolactone lactonohydrolase, EC 3.1.1.17
   H2O + 2-Oxepanone => H+ + 6-Hydroxyhexanoate  (cytosol)

5. L-Dehydroascorbate lactonohydrolase, EC 3.1.1.17
   H2O + Dehydroascorbate => 2,3-Dioxo-L-gulonate  (cytosol)

Subsystem: PWY-8142